L-arginine degradation VII (arginase 3 pathway) in an organism or community that the file does not name
Subsystem of myb71 (jotech/gapseq), a genome-scale metabolic model of an organism or community that the file does not name. It holds 3 reactions and 3 genes.

reaction | equation | compartment | EC | gene rule | PMID
rxn00394_c0: L-Arginine amidinohydrolase | H2O + L-Arginine → Urea + Ornithine | cytosol | 3.5.3.1 | MYb71_1_1934 | -
rxn00471_c0: L-ornithine ammonia-lyase (cyclizing; L-proline-forming) | Ornithine → NH3 + L-Proline | cytosol | 4.3.1.12 | MYb71_1_1933 | -
rxn11040_c0: rxn11040 | NAD + 6-Phospho-D-gluconate → CO2 + NADH + D-Ribulose5-phosphate | cytosol | 4.3.1.12 | MYb71_1_1933 or MYb71_2_577 | -

Genes: MYb71_1_1934, MYb71_1_1933, MYb71_2_577